bin_001 (David-Lee86/min-com-choc): pyrimidine deoxyribonucleotide phosphorylation
Organism: an organism or community that the file does not name
4 reactions and 3 genes.

1. ATP:dTMP phosphotransferase (DTMPKI-RXN)
   ATP + dTMP → ADP + dTDP  (cytosol)
   Genes: bin_001_contig8_214089_214718_-

2. ATP:nucleoside-diphosphate phosphatransferase (DTDPKIN-RXN)
   ATP + dTDP → ADP + dTTP  (cytosol)
   Genes: bin_001_contig22_204237_204659_-

3. ATP:CMP phosphotransferase (RXN-7913)
   ATP + dCMP → ADP + dCDP  (cytosol)
   Genes: bin_001_contig9_129500_130126_+

4. ATP:nucleoside-diphosphate phosphatransferase (DCDPKIN-RXN)
   ATP + dCDP → ADP + dCTP  (cytosol)
   Genes: bin_001_contig22_204237_204659_-